A KEGG organism pathway
Organism: Pichia kudriavzevii (Eukaryotes > Fungi > Ascomycetes > Pichiomycetes) (part 1 of 3)
Derived from the reference map by orthology, which does not show that the pathway is active here.

Reaction sequence 1
Step 1: trans,trans-Farnesyl diphosphate <=> Presqualene diphosphate. 2 trans,trans-Farnesyl diphosphate <=> Diphosphate + Presqualene diphosphate (R00702, EC 2.5.1.21). Catalysed by farnesyl-diphosphate farnesyltransferase: C5L36_0B02440.
Step 2: Presqualene diphosphate <=> Squalene. Presqualene diphosphate + NADPH + H+ <=> Diphosphate + Squalene + NADP+ (R02872, EC 2.5.1.21). Catalysed by farnesyl-diphosphate farnesyltransferase: C5L36_0B02440.
Step 3: Squalene <=> (S)-2,3-Epoxysqualene. Squalene + Oxygen + [Reduced NADPH---hemoprotein reductase] <=> (S)-2,3-Epoxysqualene + [Oxidized NADPH---hemoprotein reductase] + H2O (R02874, EC 1.14.14.17). Catalysed by squalene monooxygenase: C5L36_0C07670.
Step 4: (S)-2,3-Epoxysqualene <=> Lanosterol (R03199, EC 5.4.99.7). Catalysed by lanosterol synthase: C5L36_0B03220.
Step 5: Lanosterol <=> 4,4-Dimethyl-5alpha-cholesta-8,14,24-trien-3beta-ol. Lanosterol + 3 [Reduced NADPH---hemoprotein reductase] + 3 Oxygen <=> 4,4-Dimethyl-5alpha-cholesta-8,14,24-trien-3beta-ol + Formate + 3 [Oxidized NADPH---hemoprotein reductase] + 4 H2O (R05640, EC 1.14.14.154). Catalysed by sterol 14alpha-demethylase: C5L36_0D02200.
Step 6: 4,4-Dimethyl-5alpha-cholesta-8,14,24-trien-3beta-ol <=> 14-Demethyllanosterol. 14-Demethyllanosterol + NADP+ <=> 4,4-Dimethyl-5alpha-cholesta-8,14,24-trien-3beta-ol + NADPH + H+ (R05639, EC 1.3.1.70). Catalysed by Delta14-sterol reductase: C5L36_0B04700.
Step 7: 14-Demethyllanosterol <=> 4alpha-Methylzymosterol-4-carboxylate. 14-Demethyllanosterol + 6 Ferrocytochrome b5 + 3 Oxygen + 6 H+ <=> 4alpha-Methylzymosterol-4-carboxylate + 6 Ferricytochrome b5 + 4 H2O (R07509, EC 1.14.18.9). Catalysed by methylsterol monooxygenase: C5L36_0A11190, C5L36_0C08130.
Step 8: 4alpha-Methylzymosterol-4-carboxylate <=> 3-Keto-4-methylzymosterol. 4alpha-Methylzymosterol-4-carboxylate + NADP+ <=> 3-Keto-4-methylzymosterol + NADPH + H+ + CO2 (R07494, EC 1.1.1.170). Catalysed by sterol-4alpha-carboxylate 3-dehydrogenase (decarboxylating): C5L36_0A07870.
Step 9: 3-Keto-4-methylzymosterol <=> 4alpha-Methylzymosterol. 3-Keto-4-methylzymosterol + NADPH + H+ <=> 4alpha-Methylzymosterol + NADP+ (R07495, EC 1.1.1.270). Catalysed by 3-keto steroid reductase: C5L36_0A05120.
Step 10: 4alpha-Methylzymosterol <=> 4alpha-Carboxy-5alpha-cholesta-8,24-dien-3beta-ol. 4alpha-Methylzymosterol + 6 Ferrocytochrome b5 + 3 Oxygen + 6 H+ <=> 4alpha-Carboxy-5alpha-cholesta-8,24-dien-3beta-ol + 6 Ferricytochrome b5 + 4 H2O (R12403, EC 1.14.18.9). Catalysed by methylsterol monooxygenase: C5L36_0A11190, C5L36_0C08130.
Step 11: 4alpha-Carboxy-5alpha-cholesta-8,24-dien-3beta-ol <=> Zymosterone. 4alpha-Carboxy-5alpha-cholesta-8,24-dien-3beta-ol + NADP+ <=> Zymosterone + NADPH + H+ + CO2 (R12404, EC 1.1.1.170). Catalysed by sterol-4alpha-carboxylate 3-dehydrogenase (decarboxylating): C5L36_0A07870.
Step 12: Zymosterone <=> Zymosterol. Zymosterone + NADPH + H+ <=> Zymosterol + NADP+ (R12405, EC 1.1.1.270). Catalysed by 3-keto steroid reductase: C5L36_0A05120.
Step 13: Zymosterol <=> Fecosterol. S-Adenosyl-L-methionine + Zymosterol <=> S-Adenosyl-L-homocysteine + Fecosterol (R04427, EC 2.1.1.41). Catalysed by sterol 24-C-methyltransferase: C5L36_0E02630.
Step 14: Fecosterol <=> Episterol (R07497). Catalysed by C-8 sterol isomerase: C5L36_0A07370.
Step 15: Episterol <=> 5-Dehydroepisterol. Episterol + 2 Ferrocytochrome b5 + Oxygen + 2 H+ <=> 5-Dehydroepisterol + 2 Ferricytochrome b5 + 2 H2O (R07491, EC 1.14.19.20). Catalysed by Delta7-sterol 5-desaturase: C5L36_0D00430.
Step 16: 5-Dehydroepisterol <=> Ergosta-5,7,22,24(28)-tetraen-3beta-ol. 5-Dehydroepisterol + NADPH + H+ + Oxygen <=> Ergosta-5,7,22,24(28)-tetraen-3beta-ol + NADP+ + 2 H2O (R07506, EC 1.14.19.41). Catalysed by sterol 22-desaturase: C5L36_0B12520.
Step 17: Ergosta-5,7,22,24(28)-tetraen-3beta-ol <=> Ergosterol. Ergosterol + NADP+ <=> Ergosta-5,7,22,24(28)-tetraen-3beta-ol + NADPH + H+ (R05641, EC 1.3.1.71). Catalysed by Delta24(24(1))-sterol reductase: C5L36_0E04860.
Step 18: Ergosterol => Vitamin D2. Ergosterol + hn <=> Vitamin D2 (R03677). Non-enzymatic.

Reaction sequence 2
Step 1: Pyruvate <=> (S)-2-Acetolactate. (S)-2-Acetolactate + CO2 <=> 2 Pyruvate (R00226, EC 2.2.1.6). Catalysed by acetolactate synthase I/II/III large subunit: C5L36_0E02970; acetolactate synthase I/III small subunit: C5L36_0C02320.
Step 2: (S)-2-Acetolactate <=> 3-Hydroxy-3-methyl-2-oxobutanoic acid (R05071, EC 1.1.1.86). Catalysed by ketol-acid reductoisomerase: C5L36_0E00720.
Step 3: 3-Hydroxy-3-methyl-2-oxobutanoic acid <=> (R)-2,3-Dihydroxy-3-methylbutanoate. (R)-2,3-Dihydroxy-3-methylbutanoate + NADP+ <=> 3-Hydroxy-3-methyl-2-oxobutanoic acid + NADPH + H+ (R04440, EC 1.1.1.86). Catalysed by ketol-acid reductoisomerase: C5L36_0E00720.
- Alternative to steps 2-3: (S)-2-Acetolactate => (R)-2,3-Dihydroxy-3-methylbutanoate. (R)-2,3-Dihydroxy-3-methylbutanoate + NADP+ <=> (S)-2-Acetolactate + NADPH + H+ (R04439, EC 1.1.1.86). Catalysed by ketol-acid reductoisomerase: C5L36_0E00720.
Step 4: (R)-2,3-Dihydroxy-3-methylbutanoate <=> 3-Methyl-2-oxobutanoic acid. (R)-2,3-Dihydroxy-3-methylbutanoate <=> 3-Methyl-2-oxobutanoic acid + H2O (R04441, EC 4.2.1.9). Catalysed by dihydroxy-acid dehydratase: C5L36_0A04800.
Step 5: 3-Methyl-2-oxobutanoic acid <=> L-Valine. L-Valine + 2-Oxoglutarate <=> 3-Methyl-2-oxobutanoic acid + L-Glutamate (R01214, EC 2.6.1.42). Catalysed by branched-chain amino acid aminotransferase: C5L36_0B05710, C5L36_0C09980.
Step 6: New starting compound: 2-Oxobutanoate <=> (S)-2-Aceto-2-hydroxybutanoate. Pyruvate + 2-Oxobutanoate <=> (S)-2-Aceto-2-hydroxybutanoate + CO2 (R08648, EC 2.2.1.6). Catalysed by acetolactate synthase I/II/III large subunit: C5L36_0E02970; acetolactate synthase I/III small subunit: C5L36_0C02320.
Step 7: (S)-2-Aceto-2-hydroxybutanoate <=> (R)-3-Hydroxy-3-methyl-2-oxopentanoate (R05069, EC 1.1.1.86). Catalysed by ketol-acid reductoisomerase: C5L36_0E00720.
Step 8: (R)-3-Hydroxy-3-methyl-2-oxopentanoate <=> (R)-2,3-Dihydroxy-3-methylpentanoate. (R)-2,3-Dihydroxy-3-methylpentanoate + NADP+ <=> (R)-3-Hydroxy-3-methyl-2-oxopentanoate + NADPH + H+ (R05068, EC 1.1.1.86). Catalysed by ketol-acid reductoisomerase: C5L36_0E00720.
Step 9: (R)-2,3-Dihydroxy-3-methylpentanoate <=> (S)-3-Methyl-2-oxopentanoic acid. (R)-2,3-Dihydroxy-3-methylpentanoate <=> (S)-3-Methyl-2-oxopentanoic acid + H2O (R05070, EC 4.2.1.9). Catalysed by dihydroxy-acid dehydratase: C5L36_0A04800.
Step 10: (S)-3-Methyl-2-oxopentanoic acid <=> L-Isoleucine. L-Isoleucine + 2-Oxoglutarate <=> (S)-3-Methyl-2-oxopentanoic acid + L-Glutamate (R02199, EC 2.6.1.42). Catalysed by branched-chain amino acid aminotransferase: C5L36_0B05710, C5L36_0C09980.

Reaction sequence 3
Step 1: 5-Phospho-alpha-D-ribose 1-diphosphate <=> 1-(5-Phospho-D-ribosyl)-ATP. 1-(5-Phospho-D-ribosyl)-ATP + Diphosphate <=> ATP + 5-Phospho-alpha-D-ribose 1-diphosphate (R01071, EC 2.4.2.17). Catalysed by ATP phosphoribosyltransferase: C5L36_0B07790.
Step 2: 1-(5-Phospho-D-ribosyl)-ATP <=> Phosphoribosyl-AMP. 1-(5-Phospho-D-ribosyl)-ATP + H2O <=> Phosphoribosyl-AMP + Diphosphate (R04035, EC 3.6.1.31). Catalysed by phosphoribosyl-ATP pyrophosphohydrolase / phosphoribosyl-AMP cyclohydrolase / histidinol dehydrogenase: C5L36_0B02160.
Step 3: Phosphoribosyl-AMP <=> 5-(5-Phospho-D-ribosylaminoformimino)-1-(5-phosphoribosyl)-imidazole-4-carboxamide. Phosphoribosyl-AMP + H2O <=> 5-(5-Phospho-D-ribosylaminoformimino)-1-(5-phosphoribosyl)-imidazole-4-carboxamide (R04037, EC 3.5.4.19). Catalysed by phosphoribosyl-ATP pyrophosphohydrolase / phosphoribosyl-AMP cyclohydrolase / histidinol dehydrogenase: C5L36_0B02160.
Step 4: 5-(5-Phospho-D-ribosylaminoformimino)-1-(5-phosphoribosyl)-imidazole-4-carboxamide <=> N-(5'-Phospho-D-1'-ribulosylformimino)-5-amino-1-(5''-phospho-D-ribosyl)-4-imidazolecarboxamide (R04640, EC 5.3.1.16). Catalysed by phosphoribosylformimino-5-aminoimidazole carboxamide ribotide isomerase: C5L36_0A00510.
Step 5: N-(5'-Phospho-D-1'-ribulosylformimino)-5-amino-1-(5''-phospho-D-ribosyl)-4-imidazolecarboxamide <=> D-erythro-1-(Imidazol-4-yl)glycerol 3-phosphate. N-(5'-Phospho-D-1'-ribulosylformimino)-5-amino-1-(5''-phospho-D-ribosyl)-4-imidazolecarboxamide + L-Glutamine <=> D-erythro-1-(Imidazol-4-yl)glycerol 3-phosphate + 1-(5'-Phosphoribosyl)-5-amino-4-imidazolecarboxamide + L-Glutamate (R04558, EC 4.3.2.10). Catalysed by imidazole glycerol-phosphate synthase: C5L36_0C02050.
Step 6: D-erythro-1-(Imidazol-4-yl)glycerol 3-phosphate <=> 3-(Imidazol-4-yl)-2-oxopropyl phosphate. D-erythro-1-(Imidazol-4-yl)glycerol 3-phosphate <=> 3-(Imidazol-4-yl)-2-oxopropyl phosphate + H2O (R03457, EC 4.2.1.19). Catalysed by imidazoleglycerol-phosphate dehydratase: C5L36_0A01020.
Step 7: 3-(Imidazol-4-yl)-2-oxopropyl phosphate <=> L-Histidinol phosphate. L-Histidinol phosphate + 2-Oxoglutarate <=> 3-(Imidazol-4-yl)-2-oxopropyl phosphate + L-Glutamate (R03243, EC 2.6.1.9). Catalysed by histidinol-phosphate aminotransferase: C5L36_0B07270.
Step 8: L-Histidinol phosphate <=> L-Histidinol. L-Histidinol phosphate + H2O <=> L-Histidinol + Orthophosphate (R03013, EC 3.1.3.15). Catalysed by histidinol-phosphatase (PHP family): C5L36_0A12380.
Step 9: L-Histidinol <=> L-Histidinal. L-Histidinol + NAD+ <=> L-Histidinal + NADH + H+ (R03012, EC 1.1.1.23). Catalysed by phosphoribosyl-ATP pyrophosphohydrolase / phosphoribosyl-AMP cyclohydrolase / histidinol dehydrogenase: C5L36_0B02160.
Step 10: L-Histidinal <=> L-Histidine. L-Histidinal + H2O + NAD+ <=> L-Histidine + NADH + H+ (R01163, EC 1.1.1.23). Catalysed by phosphoribosyl-ATP pyrophosphohydrolase / phosphoribosyl-AMP cyclohydrolase / histidinol dehydrogenase: C5L36_0B02160.

Reaction sequence 4
Step 1: Glycine <=> 5-Aminolevulinate. Succinyl-CoA + Glycine <=> 5-Aminolevulinate + CoA + CO2 (R00830, EC 2.3.1.37). Catalysed by 5-aminolevulinate synthase: C5L36_0C07180.
Step 2: 5-Aminolevulinate <=> Porphobilinogen. 2 5-Aminolevulinate <=> Porphobilinogen + 2 H2O (R00036, EC 4.2.1.24). Catalysed by porphobilinogen synthase: C5L36_0A09490.
Step 3: Porphobilinogen <=> Hydroxymethylbilane. 4 Porphobilinogen + H2O <=> Hydroxymethylbilane + 4 Ammonia (R00084, EC 2.5.1.61). Catalysed by hydroxymethylbilane synthase: C5L36_0A05400.
Step 4: Hydroxymethylbilane <=> Uroporphyrinogen III. Hydroxymethylbilane <=> Uroporphyrinogen III + H2O (R03165, EC 4.2.1.75). Catalysed by uroporphyrinogen-III synthase: C5L36_0C03770.
Step 5: Uroporphyrinogen III <=> Coproporphyrinogen III. Uroporphyrinogen III <=> Coproporphyrinogen III + 4 CO2 (R03197, EC 4.1.1.37). Catalysed by uroporphyrinogen decarboxylase: C5L36_0E02840.
Step 6: Coproporphyrinogen III <=> Protoporphyrinogen IX. Coproporphyrinogen III + Oxygen <=> Protoporphyrinogen IX + 2 CO2 + 2 H2O (R03220, EC 1.3.3.3). Catalysed by coproporphyrinogen III oxidase: C5L36_0A05650.
Step 7: Protoporphyrinogen IX <=> Protoporphyrin. Protoporphyrinogen IX + 3 Oxygen <=> Protoporphyrin + 3 Hydrogen peroxide (R03222, EC 1.3.3.4). Catalysed by protoporphyrinogen/coproporphyrinogen III oxidase: C5L36_0D05150.
Step 8: Protoporphyrin <=> Heme. Protoporphyrin + Fe2+ <=> Heme + 2 H+ (R00310, EC 4.98.1.1). Catalysed by protoporphyrin/coproporphyrin ferrochelatase: C5L36_0C00330.

Reaction sequence 5
Step 1: Phosphoenolpyruvate + D-Erythrose 4-phosphate <=> 2-Dehydro-3-deoxy-D-arabino-heptonate 7-phosphate. Phosphoenolpyruvate + D-Erythrose 4-phosphate + H2O <=> 2-Dehydro-3-deoxy-D-arabino-heptonate 7-phosphate + Orthophosphate (R01826, EC 2.5.1.54). Catalysed by 3-deoxy-7-phosphoheptulonate synthase: C5L36_0B07120, C5L36_0C02040.
Step 2: 2-Dehydro-3-deoxy-D-arabino-heptonate 7-phosphate <=> 3-Dehydroquinate. 2-Dehydro-3-deoxy-D-arabino-heptonate 7-phosphate <=> 3-Dehydroquinate + Orthophosphate (R03083, EC 4.2.3.4). Catalysed by pentafunctional AROM polypeptide: C5L36_0A08410.
Step 3: 3-Dehydroquinate <=> 3-Dehydroshikimate. 3-Dehydroquinate <=> 3-Dehydroshikimate + H2O (R03084, EC 4.2.1.10). Catalysed by pentafunctional AROM polypeptide: C5L36_0A08410.
Step 4: 3-Dehydroshikimate <=> Shikimate. Shikimate + NADP+ <=> 3-Dehydroshikimate + NADPH + H+ (R02413, EC 1.1.1.25). Catalysed by pentafunctional AROM polypeptide: C5L36_0A08410.
Step 5: Shikimate <=> Shikimate 3-phosphate. ATP + Shikimate <=> ADP + Shikimate 3-phosphate (R02412, EC 2.7.1.71). Catalysed by pentafunctional AROM polypeptide: C5L36_0A08410.
Step 6: Shikimate 3-phosphate <=> 5-O-(1-Carboxyvinyl)-3-phosphoshikimate. Phosphoenolpyruvate + Shikimate 3-phosphate <=> Orthophosphate + 5-O-(1-Carboxyvinyl)-3-phosphoshikimate (R03460, EC 2.5.1.19). Catalysed by pentafunctional AROM polypeptide: C5L36_0A08410.
Step 7: 5-O-(1-Carboxyvinyl)-3-phosphoshikimate <=> Chorismate. 5-O-(1-Carboxyvinyl)-3-phosphoshikimate <=> Chorismate + Orthophosphate (R01714, EC 4.2.3.5). Catalysed by chorismate synthase: C5L36_0A01580.

Reaction sequence 6
Step 1: Acetyl-CoA <=> Acetoacetyl-CoA. 2 Acetyl-CoA <=> CoA + Acetoacetyl-CoA (R00238, EC 2.3.1.16, 2.3.1.9). Catalysed by acetyl-CoA C-acetyltransferase: C5L36_0B09210; acetyl-CoA acyltransferase 1: C5L36_0A08380.
Step 2: Acetoacetyl-CoA + Acetyl-CoA <=> (S)-3-Hydroxy-3-methylglutaryl-CoA. (S)-3-Hydroxy-3-methylglutaryl-CoA + CoA <=> Acetyl-CoA + H2O + Acetoacetyl-CoA (R01978, EC 2.3.3.10). Catalysed by hydroxymethylglutaryl-CoA synthase: C5L36_0C11390.
Step 3: (S)-3-Hydroxy-3-methylglutaryl-CoA <=> (R)-Mevalonate. (R)-Mevalonate + CoA + 2 NADP+ <=> (S)-3-Hydroxy-3-methylglutaryl-CoA + 2 NADPH + 2 H+ (R02082, EC 1.1.1.34). Catalysed by hydroxymethylglutaryl-CoA reductase (NADPH): C5L36_0C09050.
Step 4: (R)-Mevalonate <=> (R)-5-Phosphomevalonate. ATP + (R)-Mevalonate <=> ADP + (R)-5-Phosphomevalonate (R02245, EC 2.7.1.36). Catalysed by mevalonate kinase: C5L36_0C04640.
Step 5: (R)-5-Phosphomevalonate <=> (R)-5-Diphosphomevalonate. ATP + (R)-5-Phosphomevalonate <=> ADP + (R)-5-Diphosphomevalonate (R03245, EC 2.7.4.2). Catalysed by phosphomevalonate kinase: C5L36_0D04650.
Step 6: (R)-5-Diphosphomevalonate <=> Isopentenyl diphosphate. ATP + (R)-5-Diphosphomevalonate <=> ADP + Orthophosphate + Isopentenyl diphosphate + CO2 (R01121, EC 4.1.1.33). Catalysed by diphosphomevalonate decarboxylase: C5L36_0B09790.
Step 7: Isopentenyl diphosphate <=> Dimethylallyl diphosphate (R01123, EC 5.3.3.2). Catalysed by isopentenyl-diphosphate Delta-isomerase: C5L36_0E02710.

Reaction sequence 7
Step 1: Chorismate <=> Anthranilate. Chorismate + Ammonia <=> Anthranilate + Pyruvate + H2O (R00985, EC 4.1.3.27). Catalysed by anthranilate synthase / indole-3-glycerol phosphate synthase: C5L36_0D02160; anthranilate synthase component I: C5L36_0A00130. Alternatively: Chorismate + L-Glutamine <=> Anthranilate + Pyruvate + L-Glutamate (R00986, EC 4.1.3.27). Catalysed by anthranilate synthase / indole-3-glycerol phosphate synthase: C5L36_0D02160; anthranilate synthase component I: C5L36_0A00130.
Step 2: Anthranilate <=> N-(5-Phospho-D-ribosyl)anthranilate. N-(5-Phospho-D-ribosyl)anthranilate + Diphosphate <=> Anthranilate + 5-Phospho-alpha-D-ribose 1-diphosphate (R01073, EC 2.4.2.18). Catalysed by anthranilate phosphoribosyltransferase: C5L36_0E00320.
Step 3: N-(5-Phospho-D-ribosyl)anthranilate <=> 1-(2-Carboxyphenylamino)-1-deoxy-D-ribulose 5-phosphate (R03509, EC 5.3.1.24). Catalysed by phosphoribosylanthranilate isomerase: C5L36_0B08250.
Step 4: 1-(2-Carboxyphenylamino)-1-deoxy-D-ribulose 5-phosphate <=> Indoleglycerol phosphate. 1-(2-Carboxyphenylamino)-1-deoxy-D-ribulose 5-phosphate <=> Indoleglycerol phosphate + CO2 + H2O (R03508, EC 4.1.1.48). Catalysed by anthranilate synthase / indole-3-glycerol phosphate synthase: C5L36_0D02160.
Step 5: Indoleglycerol phosphate <=> L-Tryptophan. L-Serine + Indoleglycerol phosphate <=> L-Tryptophan + D-Glyceraldehyde 3-phosphate + H2O (R02722, EC 4.2.1.20). Catalysed by tryptophan synthase: C5L36_0B03480.

Reaction sequence 8
Step 1: Acetyl-CoA + Oxaloacetate <=> Citrate. Citrate + CoA <=> Acetyl-CoA + H2O + Oxaloacetate (R00351, EC 2.3.3.1). Catalysed by citrate synthase: C5L36_0A01330.
Step 2: Citrate <=> cis-Aconitate. Citrate <=> cis-Aconitate + H2O (R01325, EC 4.2.1.3). Catalysed by aconitate hydratase: C5L36_0C08340.
Step 3: cis-Aconitate <=> Isocitrate. Isocitrate <=> cis-Aconitate + H2O (R01900, EC 4.2.1.3). Catalysed by aconitate hydratase: C5L36_0C08340.
Step 4: Isocitrate <=> Glyoxylate. Isocitrate <=> Succinate + Glyoxylate (R00479, EC 4.1.3.1). Catalysed by isocitrate/methylisocitrate lyase: C5L36_0B10830.
Step 5: Acetyl-CoA + Glyoxylate <=> (S)-Malate. (S)-Malate + CoA <=> Acetyl-CoA + H2O + Glyoxylate (R00472, EC 2.3.3.9). Catalysed by malate synthase: C5L36_0E02440.
Step 6: (S)-Malate <=> Oxaloacetate. (S)-Malate + NAD+ <=> Oxaloacetate + NADH + H+ (R00342, EC 1.1.1.37). Catalysed by malate dehydrogenase: C5L36_0A07350, C5L36_0A12710, C5L36_0E04340.

Reaction sequence 9
Step 1: L-Aspartate <=> 4-Phospho-L-aspartate. ATP + L-Aspartate <=> ADP + 4-Phospho-L-aspartate (R00480, EC 2.7.2.4). Catalysed by aspartate kinase: C5L36_0D01800.
Step 2: 4-Phospho-L-aspartate <=> L-Aspartate 4-semialdehyde. L-Aspartate 4-semialdehyde + Orthophosphate + NADP+ <=> 4-Phospho-L-aspartate + NADPH + H+ (R02291, EC 1.2.1.11). Catalysed by aspartate-semialdehyde dehydrogenase: C5L36_0B00260.
Step 3: L-Aspartate 4-semialdehyde <=> L-Homoserine. L-Homoserine + NAD+ <=> L-Aspartate 4-semialdehyde + NADH + H+ (R01773, EC 1.1.1.3). Catalysed by homoserine dehydrogenase: C5L36_0A01840. Alternatively: L-Homoserine + NADP+ <=> L-Aspartate 4-semialdehyde + NADPH + H+ (R01775, EC 1.1.1.3). Catalysed by homoserine dehydrogenase: C5L36_0A01840.
Step 4: L-Homoserine <=> O-Phospho-L-homoserine. ATP + L-Homoserine <=> ADP + O-Phospho-L-homoserine (R01771, EC 2.7.1.39). Catalysed by homoserine kinase: C5L36_0B10130.
Step 5: O-Phospho-L-homoserine <=> L-Threonine. O-Phospho-L-homoserine + H2O <=> L-Threonine + Orthophosphate (R01466, EC 4.2.3.1). Catalysed by threonine synthase: C5L36_0B01770.

Reaction sequence 10
Step 1: 3-Methyl-2-oxobutanoic acid + Acetyl-CoA <=> alpha-Isopropylmalate. alpha-Isopropylmalate + CoA <=> Acetyl-CoA + 3-Methyl-2-oxobutanoic acid + H2O (R01213, EC 2.3.3.13). Catalysed by 2-isopropylmalate synthase: C5L36_0C01090, C5L36_0D05520.
Step 2: alpha-Isopropylmalate <=> (2R,3S)-3-Isopropylmalate. alpha-Isopropylmalate <=> 2-Isopropylmaleate + H2O (R03968, EC 4.2.1.33). Catalysed by 3-isopropylmalate dehydratase: C5L36_0B06020. Then: (2R,3S)-3-Isopropylmalate <=> 2-Isopropylmaleate + H2O (R04001, EC 4.2.1.33). Catalysed by 3-isopropylmalate dehydratase: C5L36_0B06020.
Step 3: (2R,3S)-3-Isopropylmalate => 4-Methyl-2-oxopentanoate. (2R,3S)-3-Isopropylmalate + NAD+ <=> (2S)-2-Isopropyl-3-oxosuccinate + NADH + H+ (R04426, EC 1.1.1.85). Catalysed by 3-isopropylmalate dehydrogenase: C5L36_0C07920. Then: 4-Methyl-2-oxopentanoate + CO2 <=> (2S)-2-Isopropyl-3-oxosuccinate (R01652). Non-enzymatic.

Reaction sequence 11
Step 1: Chorismate <=> Prephenate (R01715, EC 5.4.99.5). Catalysed by chorismate mutase: C5L36_0C09510.
Step 2: Prephenate <=> Phenylpyruvate. Prephenate <=> Phenylpyruvate + H2O + CO2 (R01373, EC 4.2.1.51). Catalysed by prephenate dehydratase: C5L36_0B02240.
Step 3: Phenylpyruvate <=> L-Phenylalanine. L-Phenylalanine + 2-Oxoglutarate <=> Phenylpyruvate + L-Glutamate (R00694, EC 2.6.1.1, 2.6.1.5, 2.6.1.57, 2.6.1.9). Catalysed by histidinol-phosphate aminotransferase: C5L36_0B07270; aromatic amino acid aminotransferase I / 2-aminoadipate transaminase: C5L36_0A12110, C5L36_0E01100; aromatic amino acid aminotransferase II: C5L36_0E05810, C5L36_0E05820; aspartate aminotransferase, cytoplasmic: C5L36_0A01090; aspartate aminotransferase, mitochondrial: C5L36_0B06490.

Reaction sequence 12
Step 1: Dimethylallyl diphosphate + Isopentenyl diphosphate <=> Geranyl diphosphate. Dimethylallyl diphosphate + Isopentenyl diphosphate <=> Diphosphate + Geranyl diphosphate (R01658, EC 2.5.1.1). Catalysed by farnesyl diphosphate synthase: C5L36_0E03560; geranylgeranyl diphosphate synthase, type III: C5L36_0C02280.
Step 2: Geranyl diphosphate + Isopentenyl diphosphate <=> trans,trans-Farnesyl diphosphate. Geranyl diphosphate + Isopentenyl diphosphate <=> Diphosphate + trans,trans-Farnesyl diphosphate (R02003, EC 2.5.1.10). Catalysed by farnesyl diphosphate synthase: C5L36_0E03560; geranylgeranyl diphosphate synthase, type III: C5L36_0C02280.
Step 3: trans,trans-Farnesyl diphosphate + Isopentenyl diphosphate <=> Geranylgeranyl diphosphate. trans,trans-Farnesyl diphosphate + Isopentenyl diphosphate <=> Diphosphate + Geranylgeranyl diphosphate (R02061, EC 2.5.1.29). Catalysed by geranylgeranyl diphosphate synthase, type III: C5L36_0C02280.

Reaction sequence 13 (genes listed for only part of it)
Step 1: D-Ribulose 1,5-bisphosphate <=> 2-Phosphoglycolate + 3-Phospho-D-glycerate. Reaction R03140. No gene is listed for this step.
Step 2: 2-Phosphoglycolate <=> Glycolate. Reaction R01334. No gene is listed for this step.
Step 3: Glycolate + Oxygen <=> Glyoxylate + Hydrogen peroxide. Reaction R00475. No gene is listed for this step.
Step 4: Hydrogen peroxide <=> Oxygen. 2 Hydrogen peroxide <=> Oxygen + 2 H2O (R00009, EC 1.11.1.6). Catalysed by catalase: C5L36_0B00130.
Step 5: From the product of step 3: Glyoxylate + L-Glutamate <=> 2-Oxoglutarate + Glycine. Glycine + 2-Oxoglutarate <=> Glyoxylate + L-Glutamate (R00372, EC 2.6.1.44). Catalysed by alanine-glyoxylate transaminase / serine-glyoxylate transaminase / serine-pyruvate transaminase: C5L36_0C06640.
- Alternative to step 5: Glyoxylate => Glycine. L-Alanine + Glyoxylate <=> Pyruvate + Glycine (R00369, EC 2.6.1.44). Catalysed by alanine-glyoxylate transaminase / serine-glyoxylate transaminase / serine-pyruvate transaminase: C5L36_0C06640.
Step 6: Glycine <=> L-Serine. 5,10-Methylenetetrahydrofolate + Glycine + H2O <=> Tetrahydrofolate + L-Serine (R00945, EC 2.1.2.1). Catalysed by glycine hydroxymethyltransferase: C5L36_0B04660, C5L36_0C06620.
Step 7: L-Serine + Glyoxylate <=> Hydroxypyruvate + Glycine (R00588, EC 2.6.1.45). Catalysed by alanine-glyoxylate transaminase / serine-glyoxylate transaminase / serine-pyruvate transaminase: C5L36_0C06640.
Step 8: Hydroxypyruvate <=> D-Glycerate. D-Glycerate + NAD+ <=> Hydroxypyruvate + NADH + H+ (R01388, EC 1.1.1.26). Catalysed by glyoxylate reductase: C5L36_0A11500, C5L36_0E05830.
Step 9: D-Glycerate <=> 3-Phospho-D-glycerate. ATP + D-Glycerate <=> ADP + 3-Phospho-D-glycerate (R01514, EC 2.7.1.31). Catalysed by D-glycerate 3-kinase: C5L36_0B03680.
Step 10: From the product of step 7: Glycine <=> Ammonia. Glycine + Tetrahydrofolate + NAD+ <=> 5,10-Methylenetetrahydrofolate + Ammonia + CO2 + NADH + H+ (R01221, EC 1.4.1.27). Catalysed by glycine cleavage system P protein (glycine dehydrogenase): C5L36_0C05860; dihydrolipoyl dehydrogenase: C5L36_0A06300; glycine cleavage system T protein (aminomethyltransferase): C5L36_0A08520; glycine cleavage system H protein: C5L36_0A07580.

Reaction sequence 14 (genes listed for only part of it)
Step 1: L-Glutamyl-tRNA(Glu) <=> (S)-4-Amino-5-oxopentanoate. Reaction R04109. No gene is listed for this step.
Step 2: (S)-4-Amino-5-oxopentanoate <=> 5-Aminolevulinate. Reaction R02272. No gene is listed for this step.
Step 3: 5-Aminolevulinate <=> Porphobilinogen. Reaction R00036 (C5L36_0A09490), as in step 2 of reaction sequence 4.
Step 4: Porphobilinogen <=> Hydroxymethylbilane. Reaction R00084 (C5L36_0A05400), as in step 3 of reaction sequence 4.
Step 5: Hydroxymethylbilane <=> Uroporphyrinogen III. Reaction R03165 (C5L36_0C03770), as in step 4 of reaction sequence 4.
Step 6: Uroporphyrinogen III <=> Precorrin 2. 2 S-Adenosyl-L-methionine + Uroporphyrinogen III <=> 2 S-Adenosyl-L-homocysteine + Precorrin 2 (R03194, EC 2.1.1.107). Catalysed by uroporphyrin-III C-methyltransferase: C5L36_0B12720.
Step 7: Precorrin 2 <=> Sirohydrochlorin. Precorrin 2 + NAD+ <=> Sirohydrochlorin + NADH + H+ (R03947, EC 1.3.1.76). Catalysed by precorrin-2 dehydrogenase / sirohydrochlorin ferrochelatase: C5L36_0D02750.
Step 8: Sirohydrochlorin <=> Siroheme. Siroheme + 2 H+ <=> Fe2+ + Sirohydrochlorin (R02864, EC 4.99.1.4). Catalysed by precorrin-2 dehydrogenase / sirohydrochlorin ferrochelatase: C5L36_0D02750.

Reaction sequence 15
Step 1: L-Valine <=> 3-Methyl-2-oxobutanoic acid. Reaction R01214 (C5L36_0B05710, C5L36_0C09980), as in step 5 of reaction sequence 2.
Step 2: 3-Methyl-2-oxobutanoic acid <=> 2-Dehydropantoate. 5,10-Methylenetetrahydrofolate + 3-Methyl-2-oxobutanoic acid + H2O <=> Tetrahydrofolate + 2-Dehydropantoate (R01226, EC 2.1.2.11). Catalysed by 3-methyl-2-oxobutanoate hydroxymethyltransferase: C5L36_0D02550.
Step 3: 2-Dehydropantoate <=> (R)-Pantoate. (R)-Pantoate + NADP+ <=> 2-Dehydropantoate + NADPH + H+ (R02472, EC 1.1.1.169). Catalysed by 2-dehydropantoate 2-reductase: C5L36_0A04600.
Step 4: New starting compound: L-Aspartate <=> beta-Alanine. L-Aspartate <=> beta-Alanine + CO2 (R00489, EC 4.1.1.15). Catalysed by glutamate decarboxylase: C5L36_0B00390, C5L36_0B11610.
Step 5: (R)-Pantoate + beta-Alanine <=> Pantothenate. ATP + (R)-Pantoate + beta-Alanine <=> AMP + Diphosphate + Pantothenate (R02473, EC 6.3.2.1). Catalysed by pantoate--beta-alanine ligase: C5L36_0C00240.

The pathway described above: Biosynthesis of secondary metabolites - Pichia kudriavzevii
KEGG pathway pkz01110
Class: Pathway map
